One subsystem of 397_or_mb1_mdr_rdr_dp_mb2_lib_bz_fix (JorgeAEP/JorgeEspejel_MasterThesis), a genome-scale metabolic model of an organism or community that the file does not name: 111 reactions and 33 genes.
The model file names no subsystems; reactions are grouped by the subsystem or pathway that their identifiers have in BiGG, VMH, KEGG or MetaCyc, so a group may be only a fragment of its pathway.

1. 2 acyl acyl carrier protein glycerophospho glycerol acyltransferase  n C160
   2-Acyl-sn-glycero-3-phosphoglycerol (n-C16:0) + Palmitoyl-ACP (n-C16:0ACP) => Acyl carrier protein + Phosphatidylglycerol (dihexadecanoyl, n-C16:0)  (cytosol)
   Genes: NHOLFE_02466

2. 2 acyl acyl carrier protein glycerophospho glycerol acyltransferase  n C160
   2-Acyl-sn-glycero-3-phosphoglycerol (n-C18:1) + Cis-octadec-11-enoyl-[acyl-carrier protein] (n-C18:1) => Acyl carrier protein + Phosphatidylglycerol (dioctadec-11-enoyl, n-C18:1)  (cytosol)
   Genes: NHOLFE_02466

3. 2 acyl acyl carrier protein glycerophospho glycerol acyltransferase  n C160
   2-Acyl-sn-glycero-3-phosphoethanolamine (n-C16:0) + Palmitoyl-ACP (n-C16:0ACP) => Acyl carrier protein + Phosphatidylethanolamine (dihexadecanoyl, n-C16:0)  (cytosol)
   Genes: NHOLFE_02466

4. 2 acyl acyl carrier protein glycerophospho glycerol acyltransferase  n C160
   2-Acyl-sn-glycero-3-phosphoethanolamine (n-C18:1) + Cis-octadec-11-enoyl-[acyl-carrier protein] (n-C18:1) => Acyl carrier protein + Phosphatidylethanolamine (dioctadec-11-enoyl, n-C18:1)  (cytosol)
   Genes: NHOLFE_02466

5. 2-acyl-glycerophospho-ethanolamine acyltransferase (n-C12:0)
   2-Acyl-sn-glycero-3-phosphoethanolamine (n-C12:0) + ATP + Dodecanoate (n-C12:0) => AMP + Phosphatidylethanolamine (didodecanoyl, n-C12:0) + Diphosphate  (cytosol)
   Genes: NHOLFE_00809
   MetaNetX MNXR94757

6. 2-acyl-glycerophospho-ethanolamine acyltransferase (n-C14:0)
   2-Acyl-sn-glycero-3-phosphoethanolamine (n-C14:0) + ATP + Tetradecanoate (n-C14:0) => AMP + Phosphatidylethanolamine (ditetradecanoyl, n-C14:0) + Diphosphate  (cytosol)
   Genes: NHOLFE_00809
   MetaNetX MNXR94758

7. 2-acyl-glycerophospho-ethanolamine acyltransferase (n-C14:1)
   2-Acyl-sn-glycero-3-phosphoethanolamine (n-C14:1) + ATP + Tetradecenoate (n-C14:1) => AMP + Phosphatidylethanolamine (ditetradec-7-enoyl, n-C14:1) + Diphosphate  (cytosol)
   Genes: NHOLFE_00809
   MetaNetX MNXR94759

8. 2-acyl-glycerophospho-ethanolamine acyltransferase (n-C16:1)
   2-Acyl-sn-glycero-3-phosphoethanolamine (n-C16:1) + ATP + Hexadecenoate (n-C16:1) => AMP + Phosphatidylethanolamine (dihexadec-9enoyl, n-C16:1) + Diphosphate  (cytosol)
   Genes: NHOLFE_00809
   MetaNetX MNXR94761

9. 2-acyl-glycerophospho-ethanolamine acyltransferase (n-C18:0), EC 2.3.1.40
   2-Acyl-sn-glycero-3-phosphoethanolamine (n-C18:0) + ATP + Octadecanoate (n-C18:0) => AMP + Phosphatidylethanolamine (dioctadecanoyl, n-C18:0) + Diphosphate  (cytosol)
   Genes: NHOLFE_00809
   MetaNetX MNXR94762

10. 2-acyl-glycerophospho-ethanolamine acyltransferase (n-C18:1)
   2-Acyl-sn-glycero-3-phosphoethanolamine (n-C18:1) + ATP + Octadecenoate (n-C18:1) => AMP + Phosphatidylethanolamine (dioctadec-11-enoyl, n-C18:1) + Diphosphate  (cytosol)
   Genes: NHOLFE_00809
   MetaNetX MNXR94763

11. 2-acyl-glycerophospho-glycerol acyltransferase (n-C16:1)
   2-Acyl-sn-glycero-3-phosphoglycerol (n-C16:1) + ATP + Hexadecenoate (n-C16:1) => AMP + Phosphatidylglycerol (dihexadec-9-enoyl, n-C16:1) + Diphosphate  (cytosol)
   Genes: NHOLFE_00809
   MetaNetX MNXR94775

12. 2-acyl-glycerophospho-glycerol acyltransferase (n-C18:0)
   2-Acyl-sn-glycero-3-phosphoglycerol (n-C18:0) + ATP + Octadecanoate (n-C18:0) => AMP + Phosphatidylglycerol (dioctadecanoyl, n-C18:0) + Diphosphate  (cytosol)
   Genes: NHOLFE_00809
   MetaNetX MNXR94776

13. 2-acyl-glycerophospho-glycerol acyltransferase (n-C18:1)
   2-Acyl-sn-glycero-3-phosphoglycerol (n-C18:1) + ATP + Octadecenoate (n-C18:1) => AMP + Phosphatidylglycerol (dioctadec-11-enoyl, n-C18:1) + Diphosphate  (cytosol)
   Genes: NHOLFE_00809
   MetaNetX MNXR94777

14. Acyl-(acyl carrier protein):phosphate acyltransferase (C16:0)
   H+ + Palmitoyl-ACP (n-C16:0ACP) + Phosphate => Acyl carrier protein + Hexadecanoyl-phosphate (n-C16:0)  (cytosol)
   Genes: NHOLFE_05189 or (NHOLFE_05189 and NHOLFE_05192)
   MetaNetX MNXR95398

15. Acyl-phosphate:glycerol-3-phosphate acyltransferase (C16:0)
   Glycerol 3-phosphate + Hexadecanoyl-phosphate (n-C16:0) => 1-hexadecanoyl-sn-glycerol 3-phosphate + H+ + Phosphate  (cytosol)
   Genes: NHOLFE_01329
   MetaNetX MNXR95872

16. 1-hexadecanoyl-sn-glycerol 3-phosphate O-acyltransferase (n-C16:0), EC 2.3.1.51
   1-hexadecanoyl-sn-glycerol 3-phosphate + Palmitoyl-ACP (n-C16:0ACP) => Acyl carrier protein + 1,2-dihexadecanoyl-sn-glycerol 3-phosphate  (cytosol)
   Genes: NHOLFE_00258 or NHOLFE_00748 or NHOLFE_05140
   MetaNetX MNXR95561

17. CDP-diacylglycerol synthetase (n-C16:0), EC 2.7.7.41
   CTP + H+ + 1,2-dihexadecanoyl-sn-glycerol 3-phosphate => CDP-1,2-dihexadecanoylglycerol + Diphosphate  (cytosol)
   Genes: NHOLFE_00808 or NHOLFE_05804
   MetaNetX MNXR97157

18. Phosphatidylglycerol synthase (n-C16:0), EC 2.7.8.5
   CDP-1,2-dihexadecanoylglycerol + Glycerol 3-phosphate => CMP + H+ + Phosphatidylglycerophosphate (dihexadecanoyl, n-C16:0)  (cytosol)
   Genes: NHOLFE_00813 or NHOLFE_03295
   MetaNetX MNXR102592

19. Phosphatidylglycerol phosphate phosphatase (n-C16:0), EC 3.1.3.27
   H2O + Phosphatidylglycerophosphate (dihexadecanoyl, n-C16:0) => Phosphatidylglycerol (dihexadecanoyl, n-C16:0) + Phosphate  (cytosol)
   Genes: NHOLFE_01462 or NHOLFE_02350
   MetaNetX MNXR102563

20. Phosphatidylserine syntase (n-C16:0), EC 2.7.8.8
   CDP-1,2-dihexadecanoylglycerol + L-Serine => CMP + H+ + Phosphatidylserine (dihexadecanoyl, n-C16:0)  (cytosol)
   Genes: NHOLFE_01726 or NHOLFE_03656 or NHOLFE_04668
   MetaNetX MNXR103269

21. Phosphatidylserine decarboxylase (n-C16:0), EC 4.1.1.65
   H+ + Phosphatidylserine (dihexadecanoyl, n-C16:0) => CO2 + Phosphatidylethanolamine (dihexadecanoyl, n-C16:0)  (cytosol)
   Genes: NHOLFE_00196 or NHOLFE_04684
   MetaNetX MNXR103232

22. Acyl-(acyl carrier protein):phosphate acyltransferase (C18:1)
   H+ + Cis-octadec-11-enoyl-[acyl-carrier protein] (n-C18:1) + Phosphate => Acyl carrier protein + Octadecanoyl-phosphate (n-C18:1)  (cytosol)
   Genes: NHOLFE_05189 or (NHOLFE_05189 and NHOLFE_05192)
   MetaNetX MNXR95401

23. Acyl-phosphate:glycerol-3-phosphate acyltransferase (C18:1)
   Glycerol 3-phosphate + Octadecanoyl-phosphate (n-C18:1) => 1-octadec-11-enoyl-sn-glycerol 3-phosphate + H+ + Phosphate  (cytosol)
   Genes: NHOLFE_01329
   MetaNetX MNXR95875

24. 1-octadec-7-enoyl-sn-glycerol 3-phosphate O-acyltransferase (n-C18:1), EC 2.3.1.51
   1-octadec-11-enoyl-sn-glycerol 3-phosphate + Cis-octadec-11-enoyl-[acyl-carrier protein] (n-C18:1) => Acyl carrier protein + 1,2-dioctadec-11-enoyl-sn-glycerol 3-phosphate  (cytosol)
   Genes: NHOLFE_00258 or NHOLFE_00748 or NHOLFE_05140
   MetaNetX MNXR95567

25. CDP-diacylglycerol synthetase (n-C18:1), EC 2.7.7.41
   CTP + H+ + 1,2-dioctadec-11-enoyl-sn-glycerol 3-phosphate => CDP-1,2-dioctadec-11-enoylglycerol + Diphosphate  (cytosol)
   Genes: NHOLFE_00808 or NHOLFE_05804
   MetaNetX MNXR97161

26. Phosphatidylglycerol synthase (n-C18:1), EC 2.7.8.5
   CDP-1,2-dioctadec-11-enoylglycerol + Glycerol 3-phosphate => CMP + H+ + Phosphatidylglycerophosphate (dioctadec-11-enoyl, n-C18:1)  (cytosol)
   Genes: NHOLFE_00813 or NHOLFE_03295
   MetaNetX MNXR102596

27. Phosphatidylglycerol phosphate phosphatase (n-C18:1), EC 3.1.3.27
   H2O + Phosphatidylglycerophosphate (dioctadec-11-enoyl, n-C18:1) => Phosphatidylglycerol (dioctadec-11-enoyl, n-C18:1) + Phosphate  (cytosol)
   Genes: NHOLFE_01462
   MetaNetX MNXR102567

28. Phosphatidylserine syntase (n-C18:1), EC 2.7.8.8
   CDP-1,2-dioctadec-11-enoylglycerol + L-Serine => CMP + H+ + Phosphatidylserine (dioctadec-11-enoyl, n-C18:1)  (cytosol)
   Genes: NHOLFE_01726 or NHOLFE_03656
   MetaNetX MNXR103272

29. Phosphatidylserine decarboxylase (n-C18:1), EC 4.1.1.65
   H+ + Phosphatidylserine (dioctadec-11-enoyl, n-C18:1) => CO2 + Phosphatidylethanolamine (dioctadec-11-enoyl, n-C18:1)  (cytosol)
   Genes: NHOLFE_00196 or NHOLFE_04684
   MetaNetX MNXR103235

30. Diacylglycerol kinase (n-C12:0)
   1,2-Diacyl-sn-glycerol (didodecanoyl, n-C12:0) + ATP => ADP + H+ + 1,2-didodecanoyl-sn-glycerol 3-phosphate  (cytosol)
   Genes: NHOLFE_05725
   MetaNetX MNXR97091

31. CDP-diacylglycerol synthetase (n-C12:0), EC 2.7.7.41
   CTP + H+ + 1,2-didodecanoyl-sn-glycerol 3-phosphate => CDP-1,2-didodecanoylglycerol + Diphosphate  (cytosol)
   Genes: NHOLFE_00808 or NHOLFE_05804
   MetaNetX MNXR97154

32. Phosphatidylglycerol synthase (n-C12:0), EC 2.7.8.5
   CDP-1,2-didodecanoylglycerol + Glycerol 3-phosphate => CMP + H+ + Phosphatidylglycerophosphate (didodecanoyl, n-C12:0)  (cytosol)
   Genes: NHOLFE_00813 or NHOLFE_03295
   MetaNetX MNXR102589

33. Phosphatidylglycerol phosphate phosphatase (n-C14:0), EC 3.1.3.27
   H2O + Phosphatidylglycerophosphate (didodecanoyl, n-C12:0) => Phosphatidylglycerol (didodecanoyl, n-C12:0) + Phosphate  (cytosol)
   Genes: NHOLFE_01462
   MetaNetX MNXR102560

34. Diacylglycerol kinase (n-C14:0)
   1,2-Diacyl-sn-glycerol (ditetradecanoyl, n-C14:0) + ATP => ADP + H+ + 1,2-ditetradecanoyl-sn-glycerol 3-phosphate  (cytosol)
   Genes: NHOLFE_05725
   MetaNetX MNXR97092

35. CDP-diacylglycerol synthetase (n-C14:0), EC 2.7.7.41
   CTP + H+ + 1,2-ditetradecanoyl-sn-glycerol 3-phosphate => CDP-1,2-ditetradecanoylglycerol + Diphosphate  (cytosol)
   Genes: NHOLFE_00808 or NHOLFE_05804
   MetaNetX MNXR97155

36. Phosphatidylglycerol synthase (n-C14:0)
   CDP-1,2-ditetradecanoylglycerol + Glycerol 3-phosphate => CMP + H+ + Phosphatidylglycerophosphate (ditetradecanoyl, n-C14:0)  (cytosol)
   Genes: NHOLFE_00813 or NHOLFE_03295
   MetaNetX MNXR102590

37. Phosphatidylglycerol phosphate phosphatase (n-C14:0)
   H2O + Phosphatidylglycerophosphate (ditetradecanoyl, n-C14:0) => Phosphatidylglycerol (ditetradecanoyl, n-C14:0) + Phosphate  (cytosol)
   Genes: NHOLFE_01462
   MetaNetX MNXR102561

38. Diacylglycerol kinase (n-C14:1)
   1,2-Diacyl-sn-glycerol (ditetradec-7-enoyl, n-C14:1) + ATP => ADP + H+ + 1,2-ditetradec-7-enoyl-sn-glycerol 3-phosphate  (cytosol)
   Genes: NHOLFE_05725
   MetaNetX MNXR97093

39. CDP-diacylglycerol synthetase (n-C14:1), EC 2.7.7.41
   CTP + H+ + 1,2-ditetradec-7-enoyl-sn-glycerol 3-phosphate => CDP-1,2-ditetradec-7-enoylglycerol + Diphosphate  (cytosol)
   Genes: NHOLFE_00808 or NHOLFE_05804
   MetaNetX MNXR97156

40. Phosphatidylglycerol synthase (n-C14:1)
   CDP-1,2-ditetradec-7-enoylglycerol + Glycerol 3-phosphate => CMP + H+ + Phosphatidylglycerophosphate (ditetradec-7-enoyl, n-C14:1)  (cytosol)
   Genes: NHOLFE_00813 or NHOLFE_03295
   MetaNetX MNXR102591

41. Phosphatidylglycerol phosphate phosphatase (n-C14:1)
   H2O + Phosphatidylglycerophosphate (ditetradec-7-enoyl, n-C14:1) => Phosphatidylglycerol (ditetradec-7-enoyl, n-C14:1) + Phosphate  (cytosol)
   Genes: NHOLFE_01462
   MetaNetX MNXR102562

42. Diacylglycerol kinase (n-C16:0), EC 2.7.1.107
   1,2-Diacyl-sn-glycerol (dihexadecanoyl, n-C16:0) + ATP => ADP + H+ + 1,2-dihexadecanoyl-sn-glycerol 3-phosphate  (cytosol)
   Genes: NHOLFE_02668 or NHOLFE_05725
   MetaNetX MNXR97094

43. Diacylglycerol kinase (n-C16:1)
   1,2-Diacyl-sn-glycerol (dihexadec-9-enoyl, n-C16:1) + ATP => ADP + H+ + 1,2-dihexadec-9-enoyl-sn-glycerol 3-phosphate  (cytosol)
   Genes: NHOLFE_05725
   MetaNetX MNXR97097

44. CDP-diacylglycerol synthetase (n-C16:1), EC 2.7.7.41
   CTP + H+ + 1,2-dihexadec-9-enoyl-sn-glycerol 3-phosphate => CDP-1,2-dihexadec-9-enoylglycerol + Diphosphate  (cytosol)
   Genes: NHOLFE_00808 or NHOLFE_05804
   MetaNetX MNXR97159

45. Phosphatidylglycerol synthase (n-C16:1), EC 2.7.8.5
   CDP-1,2-dihexadec-9-enoylglycerol + Glycerol 3-phosphate => CMP + H+ + Phosphatidylglycerophosphate (dihexadec-9-enoyl, n-C16:1)  (cytosol)
   Genes: NHOLFE_00813 or NHOLFE_03295
   MetaNetX MNXR102594

46. Phosphatidylglycerol phosphate phosphatase (n-C16:1), EC 3.1.3.27
   H2O + Phosphatidylglycerophosphate (dihexadec-9-enoyl, n-C16:1) => Phosphatidylglycerol (dihexadec-9-enoyl, n-C16:1) + Phosphate  (cytosol)
   Genes: NHOLFE_01462
   MetaNetX MNXR102565

47. Phosphatidylserine syntase (n-C16:1), EC 2.7.8.8
   CDP-1,2-dihexadec-9-enoylglycerol + L-Serine => CMP + H+ + Phosphatidylserine (dihexadec-9-enoyl, n-C16:1)  (cytosol)
   Genes: NHOLFE_01726 or NHOLFE_03656
   MetaNetX MNXR103270

48. Phosphatidylserine decarboxylase (n-C16:1), EC 4.1.1.65
   H+ + Phosphatidylserine (dihexadec-9-enoyl, n-C16:1) => CO2 + Phosphatidylethanolamine (dihexadec-9enoyl, n-C16:1)  (cytosol)
   Genes: NHOLFE_00196 or NHOLFE_04684
   MetaNetX MNXR103233

49. Diacylglycerol kinase (n-C18:0)
   1,2-Diacyl-sn-glycerol (dioctadecanoyl, n-C18:0) + ATP => ADP + H+ + 1,2-dioctadecanoyl-sn-glycerol 3-phosphate  (cytosol)
   Genes: NHOLFE_05725
   MetaNetX MNXR97098

50. CDP-diacylglycerol synthetase (n-C18:0), EC 2.7.7.41
   CTP + H+ + 1,2-dioctadecanoyl-sn-glycerol 3-phosphate => CDP-1,2-dioctadecanoylglycerol + Diphosphate  (cytosol)
   Genes: NHOLFE_00808 or NHOLFE_05804
   MetaNetX MNXR97160

51. Phosphatidylglycerol synthase (n-C18:0), EC 2.7.8.5
   CDP-1,2-dioctadecanoylglycerol + Glycerol 3-phosphate => CMP + H+ + Phosphatidylglycerophosphate (dioctadecanoyl, n-C18:0)  (cytosol)
   Genes: NHOLFE_00813 or NHOLFE_03295
   MetaNetX MNXR102595

52. Phosphatidylglycerol phosphate phosphatase (n-C18:0), EC 3.1.3.27
   H2O + Phosphatidylglycerophosphate (dioctadecanoyl, n-C18:0) => Phosphatidylglycerol (dioctadecanoyl, n-C18:0) + Phosphate  (cytosol)
   Genes: NHOLFE_01462
   MetaNetX MNXR102566

53. Diacylglycerol kinase (n-C18:1)
   1,2-Diacyl-sn-glycerol (dioctadec-11-enoyl, n-C18:1) + ATP => ADP + H+ + 1,2-dioctadec-11-enoyl-sn-glycerol 3-phosphate  (cytosol)
   Genes: NHOLFE_05725
   MetaNetX MNXR97100

54. Glycerophosphodiester phosphodiesterase (Glycerophosphocholine), EC 3.1.4.2, 3.1.4.46
   Sn-Glycero-3-phosphocholine + H2O => Choline + Glycerol 3-phosphate + H+  (cytosol)
   Genes: NHOLFE_02334
   Rhea 16061, 16062; KEGG R01030; MetaNetX MNXR100410

55. Choline kinase, EC 2.7.1.32
   ATP + Choline => ADP + Choline phosphate + H+  (cytosol)
   Rhea 12837, 12838; KEGG R01021; MetaNetX MNXR96702

56. Choline phosphate phosphatase, EC 3.1.3.75
   Choline phosphate + H2O => Choline + Phosphate  (cytosol)
   Genes: NHOLFE_01118
   Rhea 10492, 10493; KEGG R06871; MetaNetX MNXR96685

57. Glycerol-3-phosphate acyltransferase (C16:0), EC 2.3.1.15
   Glycerol 3-phosphate + Palmitoyl-ACP (n-C16:0ACP) => 1-hexadecanoyl-sn-glycerol 3-phosphate + Acyl carrier protein  (cytosol)
   Genes: NHOLFE_04393 or NHOLFE_05189 or NHOLFE_05826
   MetaNetX MNXR99857

58. Glycerol-3-phosphate acyltransferase (C18:1), EC 2.3.1.15
   Glycerol 3-phosphate + Cis-octadec-11-enoyl-[acyl-carrier protein] (n-C18:1) => 1-octadec-11-enoyl-sn-glycerol 3-phosphate + Acyl carrier protein  (cytosol)
   Genes: NHOLFE_04393 or NHOLFE_05189 or NHOLFE_05826
   MetaNetX MNXR99862

59. Glycerophosphodiester phosphodiesterase (Glycerophosphoglycerol), EC 3.1.4.46
   Glycerophosphoglycerol + H2O => Glycerol 3-phosphate + Glycerol + H+  (cytosol)
   Genes: NHOLFE_02334 or NHOLFE_04990
   MetaNetX MNXR100413

60. Glycerophosphodiester phosphodiesterase (Glycerophosphoinositol), EC 3.1.4.44
   Sn-Glycero-3-phospho-1-inositol + H2O => Glycerol 3-phosphate + H+ + Myo-Inositol  (cytosol)
   Genes: NHOLFE_02334
   Rhea 16501, 16502; KEGG R01193; MetaNetX MNXR100414

61. Lysophospholipase L2 (2-acylglycerophosphoethanolamine, n-C16:0), EC 3.1.1.5
   2-Acyl-sn-glycero-3-phosphoethanolamine (n-C16:0) + H2O => Sn-Glycero-3-phosphoethanolamine + H+ + Hexadecanoate (n-C16:0)  (cytosol)
   Genes: NHOLFE_02280
   MetaNetX MNXR101186

62. Glycerophosphodiester phosphodiesterase (Glycerophosphoethanolamine), EC 3.1.4.2, 3.1.4.46
   Sn-Glycero-3-phosphoethanolamine + H2O => Ethanolamine + Glycerol 3-phosphate + H+  (cytosol)
   Genes: NHOLFE_02334 or NHOLFE_04286 or NHOLFE_04990
   Rhea 29319, 29320; KEGG R01470; MetaNetX MNXR100411

63. 2-acyl-glycerophospho-ethanolamine acyltransferase (n-C16:0), EC 2.3.1.40
   2-Acyl-sn-glycero-3-phosphoethanolamine (n-C16:0) + ATP + Hexadecanoate (n-C16:0) => AMP + Phosphatidylethanolamine (dihexadecanoyl, n-C16:0) + Diphosphate  (cytosol)
   Genes: NHOLFE_00809
   MetaNetX MNXR94760

64. 2-acyl-glycerophospho-glycerol acyltransferase (n-C16:0)
   2-Acyl-sn-glycero-3-phosphoglycerol (n-C16:0) + ATP + Hexadecanoate (n-C16:0) => AMP + Phosphatidylglycerol (dihexadecanoyl, n-C16:0) + Diphosphate  (cytosol)
   Genes: NHOLFE_00809
   MetaNetX MNXR94774

65. Phosphatidylglycerol phosphate phosphatase (periplasm, n-C14:0), EC 3.1.3.27
   H2O + Phosphatidylglycerophosphate (didodecanoyl, n-C12:0) => Phosphatidylglycerol (didodecanoyl, n-C12:0) + Phosphate  (periplasm)
   Genes: NHOLFE_01462
   MetaNetX MNXR102560

66. Cardiolipin synthase (periplasmic, n-C12:0)
   2 Phosphatidylglycerol (didodecanoyl, n-C12:0) <=> Cardiolipin (tetradodecanoyl, n-C12:0) + Glycerol  (periplasm)
   Genes: NHOLFE_00819 or NHOLFE_00951 or NHOLFE_01439 or NHOLFE_02817
   MetaNetX MNXR96781

67. Cardiolipin hydrolase (periplasm, n-C12:0)
   Cardiolipin (tetradodecanoyl, n-C12:0) + H2O => H+ + 1,2-didodecanoyl-sn-glycerol 3-phosphate + Phosphatidylglycerol (didodecanoyl, n-C12:0)  (periplasm)
   MetaNetX MNXR96774

68. Phosphatidate phosphatase (periplasmic, n-C12:0)
   H2O + 1,2-didodecanoyl-sn-glycerol 3-phosphate => 1,2-Diacyl-sn-glycerol (didodecanoyl, n-C12:0) + Phosphate  (periplasm)
   MetaNetX MNXR102347

69. Cardiolipin synthase (periplasmic, n-C14:0)
   2 Phosphatidylglycerol (ditetradecanoyl, n-C14:0) <=> Cardiolipin (tetratetradecanoyl, n-C14:0) + Glycerol  (periplasm)
   Genes: NHOLFE_00819 or NHOLFE_00951 or NHOLFE_01439 or NHOLFE_02817
   MetaNetX MNXR96782

70. Cardiolipin hydrolase (periplasm, n-C14:0)
   Cardiolipin (tetratetradecanoyl, n-C14:0) + H2O => H+ + 1,2-ditetradecanoyl-sn-glycerol 3-phosphate + Phosphatidylglycerol (ditetradecanoyl, n-C14:0)  (periplasm)
   MetaNetX MNXR96775

71. Phosphatidate phosphatase (periplasmic, n-C14:0)
   H2O + 1,2-ditetradecanoyl-sn-glycerol 3-phosphate => 1,2-Diacyl-sn-glycerol (ditetradecanoyl, n-C14:0) + Phosphate  (periplasm)
   MetaNetX MNXR102348

72. Cardiolipin synthase (periplasmic, n-C14:1)
   2 Phosphatidylglycerol (ditetradec-7-enoyl, n-C14:1) <=> Cardiolipin (tetratetradec-7-enoyl, n-C14:1) + Glycerol  (periplasm)
   Genes: NHOLFE_00819 or NHOLFE_00951 or NHOLFE_01439 or NHOLFE_02817
   MetaNetX MNXR96783

73. Cardiolipin hydrolase (periplasm, n-C14:1)
   Cardiolipin (tetratetradec-7-enoyl, n-C14:1) + H2O => H+ + 1,2-ditetradec-7-enoyl-sn-glycerol 3-phosphate + Phosphatidylglycerol (ditetradec-7-enoyl, n-C14:1)  (periplasm)
   MetaNetX MNXR96776

74. Phosphatidate phosphatase (periplasmic, n-C14:1)
   H2O + 1,2-ditetradec-7-enoyl-sn-glycerol 3-phosphate => 1,2-Diacyl-sn-glycerol (ditetradec-7-enoyl, n-C14:1) + Phosphate  (periplasm)
   MetaNetX MNXR102349

75. Cardiolipin synthase (periplasmic, n-C16:0)
   2 Phosphatidylglycerol (dihexadecanoyl, n-C16:0) <=> Cardiolipin (tetrahexadecanoyl, n-C16:0) + Glycerol  (periplasm)
   Genes: NHOLFE_00819 or NHOLFE_00951 or NHOLFE_01439 or NHOLFE_02817
   MetaNetX MNXR96784

76. Cardiolipin hydrolase (periplasm, n-C16:0)
   Cardiolipin (tetrahexadecanoyl, n-C16:0) + H2O => H+ + 1,2-dihexadecanoyl-sn-glycerol 3-phosphate + Phosphatidylglycerol (dihexadecanoyl, n-C16:0)  (periplasm)
   MetaNetX MNXR96777

77. Phosphatidate phosphatase (periplasmic, n-C16:0), EC 3.1.3.4
   H2O + 1,2-dihexadecanoyl-sn-glycerol 3-phosphate => 1,2-Diacyl-sn-glycerol (dihexadecanoyl, n-C16:0) + Phosphate  (periplasm)
   MetaNetX MNXR102350

78. Phospholipase A2 (phosphatidate, n-C16:0) (periplasm), EC 3.1.1.4
   H2O + 1,2-dihexadecanoyl-sn-glycerol 3-phosphate => 1-hexadecanoyl-sn-glycerol 3-phosphate + H+ + Hexadecanoate (n-C16:0)  (periplasm)
   MetaNetX MNXR102992

79. Lysophospholipase L1 (2-acylglycerophosphotidate, n-C16:0) (periplasm), EC 3.1.1.5
   1-hexadecanoyl-sn-glycerol 3-phosphate + H2O => Glycerol 3-phosphate + H+ + Hexadecanoate (n-C16:0)  (periplasm)
   MetaNetX MNXR101144

80. Phospholipase A1 (phosphatidylglycerol, n-C16:0) (periplasm)
   H2O + Phosphatidylglycerol (dihexadecanoyl, n-C16:0) => 2-Acyl-sn-glycero-3-phosphoglycerol (n-C16:0) + H+ + Hexadecanoate (n-C16:0)  (periplasm)
   MetaNetX MNXR102984

81. Cardiolipin synthase (periplasmic, n-C16:1)
   2 Phosphatidylglycerol (dihexadec-9-enoyl, n-C16:1) <=> Cardiolipin (tetrahexadec-9-enoyl, n-C16:1) + Glycerol  (periplasm)
   Genes: NHOLFE_00819 or NHOLFE_00951 or NHOLFE_01439 or NHOLFE_02817
   MetaNetX MNXR96786

82. Cardiolipin hydrolase (periplasm, n-C16:1)
   Cardiolipin (tetrahexadec-9-enoyl, n-C16:1) + H2O => H+ + 1,2-dihexadec-9-enoyl-sn-glycerol 3-phosphate + Phosphatidylglycerol (dihexadec-9-enoyl, n-C16:1)  (periplasm)
   MetaNetX MNXR96778

83. Phosphatidate phosphatase (periplasmic, n-C16:1)
   H2O + 1,2-dihexadec-9-enoyl-sn-glycerol 3-phosphate => 1,2-Diacyl-sn-glycerol (dihexadec-9-enoyl, n-C16:1) + Phosphate  (periplasm)
   MetaNetX MNXR102353

84. Phospholipase A1 (phosphatidylglycerol, n-C16:1) (periplasm)
   H2O + Phosphatidylglycerol (dihexadec-9-enoyl, n-C16:1) => 2-Acyl-sn-glycero-3-phosphoglycerol (n-C16:1) + H+ + Hexadecenoate (n-C16:1)  (periplasm)
   MetaNetX MNXR102985

85. Cardiolipin synthase (periplasmic, n-C18:0)
   2 Phosphatidylglycerol (dioctadecanoyl, n-C18:0) <=> Cardiolipin (tetraoctadecanoyl, n-C18:0) + Glycerol  (periplasm)
   Genes: NHOLFE_00819 or NHOLFE_00951 or NHOLFE_01439 or NHOLFE_02817
   MetaNetX MNXR96787

86. Cardiolipin hydrolase (periplasm, n-C18:0)
   Cardiolipin (tetraoctadecanoyl, n-C18:0) + H2O => H+ + 1,2-dioctadecanoyl-sn-glycerol 3-phosphate + Phosphatidylglycerol (dioctadecanoyl, n-C18:0)  (periplasm)
   MetaNetX MNXR96779

87. Phosphatidate phosphatase (periplasmic, n-C18:0)
   H2O + 1,2-dioctadecanoyl-sn-glycerol 3-phosphate => 1,2-Diacyl-sn-glycerol (dioctadecanoyl, n-C18:0) + Phosphate  (periplasm)
   MetaNetX MNXR102354

88. Phospholipase A1 (phosphatidylglycerol, n-C18:0) (periplasm)
   H2O + Phosphatidylglycerol (dioctadecanoyl, n-C18:0) => 2-Acyl-sn-glycero-3-phosphoglycerol (n-C18:0) + H+ + Octadecanoate (n-C18:0)  (periplasm)
   MetaNetX MNXR102986

89. Cardiolipin synthase (periplasmic, n-C18:1)
   2 Phosphatidylglycerol (dioctadec-11-enoyl, n-C18:1) <=> Cardiolipin (tetraoctadec-11-enoyl, n-C18:1) + Glycerol  (periplasm)
   Genes: NHOLFE_00819 or NHOLFE_00951 or NHOLFE_01439 or NHOLFE_02817
   MetaNetX MNXR96788

90. Cardiolipin hydrolase (periplasm, n-C18:1)
   Cardiolipin (tetraoctadec-11-enoyl, n-C18:1) + H2O => H+ + 1,2-dioctadec-11-enoyl-sn-glycerol 3-phosphate + Phosphatidylglycerol (dioctadec-11-enoyl, n-C18:1)  (periplasm)
   MetaNetX MNXR96780

91. Phosphatidate phosphatase (periplasmic, n-C18:1)
   H2O + 1,2-dioctadec-11-enoyl-sn-glycerol 3-phosphate => 1,2-Diacyl-sn-glycerol (dioctadec-11-enoyl, n-C18:1) + Phosphate  (periplasm)
   MetaNetX MNXR102356

92. Phospholipase A2 (phosphatidate, n-C18:1) (periplasm)
   H2O + 1,2-dioctadec-11-enoyl-sn-glycerol 3-phosphate => 1-octadec-11-enoyl-sn-glycerol 3-phosphate + H+ + Octadecenoate (n-C18:1)  (periplasm)
   MetaNetX MNXR102995

93. Lysophospholipase L1 (2-acylglycerophosphotidate, n-C18:1) (periplasm)
   1-octadec-11-enoyl-sn-glycerol 3-phosphate + H2O => Glycerol 3-phosphate + H+ + Octadecenoate (n-C18:1)  (periplasm)
   MetaNetX MNXR101147

94. Phospholipase A1 (phosphatidylglycerol, n-C18:1) (periplasm)
   H2O + Phosphatidylglycerol (dioctadec-11-enoyl, n-C18:1) => 2-Acyl-sn-glycero-3-phosphoglycerol (n-C18:1) + H+ + Octadecenoate (n-C18:1)  (periplasm)
   MetaNetX MNXR102987

95. Phospholipase A2 (phosphatidylglycerol, n-C18:1) (periplasm)
   H2O + Phosphatidylglycerol (dioctadec-11-enoyl, n-C18:1) => 1-Acyl-sn-glycero-3-phosphoglycerol (n-C18:1) + H+ + Octadecenoate (n-C18:1)  (periplasm)
   MetaNetX MNXR103009

96. Lysophospholipase L1  2 acylglycerophosphoglycerol  n C181   periplasm
   1-Acyl-sn-glycero-3-phosphoglycerol (n-C18:1) + H2O => Glycerophosphoglycerol + H+ + Vaccenic acid  (periplasm)
   Genes: NHOLFE_02608

97. Phosphatidylglycerol phosphate phosphatase (periplasm, n-C14:0)
   H2O + Phosphatidylglycerophosphate (ditetradecanoyl, n-C14:0) => Phosphatidylglycerol (ditetradecanoyl, n-C14:0) + Phosphate  (periplasm)
   Genes: NHOLFE_01462
   MetaNetX MNXR102561

98. Phosphatidylglycerol phosphate phosphatase (periplasm, n-C14:1)
   H2O + Phosphatidylglycerophosphate (ditetradec-7-enoyl, n-C14:1) => Phosphatidylglycerol (ditetradec-7-enoyl, n-C14:1) + Phosphate  (periplasm)
   Genes: NHOLFE_01462
   MetaNetX MNXR102562

99. Phosphatidylglycerol phosphate phosphatase (periplasm, n-C16:0), EC 3.1.3.27
   H2O + Phosphatidylglycerophosphate (dihexadecanoyl, n-C16:0) => Phosphatidylglycerol (dihexadecanoyl, n-C16:0) + Phosphate  (periplasm)
   Genes: NHOLFE_01462
   MetaNetX MNXR102563

100. Phosphatidylglycerol phosphate phosphatase (periplasm, n-C16:1), EC 3.1.3.27
   H2O + Phosphatidylglycerophosphate (dihexadec-9-enoyl, n-C16:1) => Phosphatidylglycerol (dihexadec-9-enoyl, n-C16:1) + Phosphate  (periplasm)
   Genes: NHOLFE_01462
   MetaNetX MNXR102565

101. Phosphatidylglycerol phosphate phosphatase (periplasm, n-C18:0), EC 3.1.3.27
   H2O + Phosphatidylglycerophosphate (dioctadecanoyl, n-C18:0) => Phosphatidylglycerol (dioctadecanoyl, n-C18:0) + Phosphate  (periplasm)
   Genes: NHOLFE_01462
   MetaNetX MNXR102566

102. Phosphatidylglycerol phosphate phosphatase (periplasm, n-C18:1), EC 3.1.3.27
   H2O + Phosphatidylglycerophosphate (dioctadec-11-enoyl, n-C18:1) => Phosphatidylglycerol (dioctadec-11-enoyl, n-C18:1) + Phosphate  (periplasm)
   Genes: NHOLFE_01462
   MetaNetX MNXR102567

103. Phospholipase A1 (phosphatidylethanolamine, n-C12:0) (periplasm)
   H2O + Phosphatidylethanolamine (didodecanoyl, n-C12:0) => 2-Acyl-sn-glycero-3-phosphoethanolamine (n-C12:0) + Dodecanoate (n-C12:0) + H+  (periplasm)
   MetaNetX MNXR102974

104. Phospholipase A1 (phosphatidylethanolamine, n-C14:0) (periplasm)
   H2O + Phosphatidylethanolamine (ditetradecanoyl, n-C14:0) => 2-Acyl-sn-glycero-3-phosphoethanolamine (n-C14:0) + H+ + Tetradecanoate (n-C14:0)  (periplasm)
   MetaNetX MNXR102975

105. Phospholipase A1 (phosphatidylethanolamine, n-C14:1) (periplasm)
   H2O + Phosphatidylethanolamine (ditetradec-7-enoyl, n-C14:1) => 2-Acyl-sn-glycero-3-phosphoethanolamine (n-C14:1) + H+ + Tetradecenoate (n-C14:1)  (periplasm)
   MetaNetX MNXR102976

106. Phospholipase A1 (phosphatidylethanolamine, n-C16:0) (periplasm), EC 3.1.1.32
   H2O + Phosphatidylethanolamine (dihexadecanoyl, n-C16:0) => 2-Acyl-sn-glycero-3-phosphoethanolamine (n-C16:0) + H+ + Hexadecanoate (n-C16:0)  (periplasm)
   MetaNetX MNXR102977

107. Phospholipase A1 (phosphatidylethanolamine, n-C16:1) (periplasm)
   H2O + Phosphatidylethanolamine (dihexadec-9enoyl, n-C16:1) => 2-Acyl-sn-glycero-3-phosphoethanolamine (n-C16:1) + H+ + Hexadecenoate (n-C16:1)  (periplasm)
   MetaNetX MNXR102978

108. Phospholipase A1 (phosphatidylethanolamine, n-C18:0) (periplasm), EC 3.1.1.32
   H2O + Phosphatidylethanolamine (dioctadecanoyl, n-C18:0) => 2-Acyl-sn-glycero-3-phosphoethanolamine (n-C18:0) + H+ + Octadecanoate (n-C18:0)  (periplasm)
   MetaNetX MNXR102979

109. Phospholipase A1 (phosphatidylethanolamine, n-C18:1) (periplasm)
   H2O + Phosphatidylethanolamine (dioctadec-11-enoyl, n-C18:1) => 2-Acyl-sn-glycero-3-phosphoethanolamine (n-C18:1) + H+ + Octadecenoate (n-C18:1)  (periplasm)
   MetaNetX MNXR102980

110. Phospholipase A2 (phosphatidylethanolamine, n-C18:1) (periplasm)
   H2O + Phosphatidylethanolamine (dioctadec-11-enoyl, n-C18:1) => 1-Acyl-sn-glycero-3-phosphoethanolamine (n-C18:1) + H+ + Octadecenoate (n-C18:1)  (periplasm)
   MetaNetX MNXR103002

111. Lysophospholipase L1  2 acylglycerophosphoethanolamine  n C181   periplasm
   1-Acyl-sn-glycero-3-phosphoethanolamine (n-C18:1) + H2O => Sn-Glycero-3-phosphoethanolamine + H+ + Vaccenic acid  (periplasm)
   Genes: NHOLFE_02608

Genes: NHOLFE_02466, NHOLFE_00809, NHOLFE_05189, NHOLFE_05192, NHOLFE_00258, NHOLFE_00748, NHOLFE_05140, NHOLFE_01329, NHOLFE_01118, NHOLFE_00819, NHOLFE_00951, NHOLFE_01439, NHOLFE_02817, NHOLFE_05725, NHOLFE_02668, NHOLFE_00808, NHOLFE_05804, NHOLFE_04393, NHOLFE_05826, NHOLFE_02334, NHOLFE_04286, NHOLFE_04990, NHOLFE_02608, NHOLFE_02280, NHOLFE_01462, NHOLFE_02350, NHOLFE_00813, NHOLFE_03295, NHOLFE_00196, NHOLFE_04684, NHOLFE_01726, NHOLFE_03656, NHOLFE_04668

Subsystem: Glycerophospholipid metabolism